Serotonin and melatonin biosynthesis in Homo sapiens
Subsystem of blankName (saracardoso/Metabolic_Models), a genome-scale metabolic model of Homo sapiens. It holds 20 reactions and 56 genes.

1. MAR04537, EC 1.14.16.4
   O2 + tetrahydrobiopterin + tryptophan -> 4alpha-hydroxytetrahydrobiopterin + 5-hydroxy-L-tryptophan  (cytosol)
   Genes: TPH1 or TPH2

2. MAR04545, EC 4.1.1.28
   5-hydroxy-L-tryptophan + H+ -> CO2 + serotonin  (cytosol)
   Genes: DDC
   Evidence: PMID 11513473

3. MAR04546, EC 2.3.1.87
   acetyl-CoA + serotonin -> CoA + H+ + N-acetyl-serotonin  (cytosol)
   Genes: AANAT

4. MAR04547, EC 2.1.1.4
   N-acetyl-serotonin + SAM -> H+ + melatonin + SAH  (cytosol)
   Genes: ASMT

5. MAR04548, EC 1.14.14.1
   6-hydroxymelatonin + H+ <-> hydroxide + melatonin  (cytosol)
   Genes: CYP1B1 or CYP1A1 or CYP1A2
   Evidence: PMID 12044950

6. MAR04552
   hydroxide + melatonin <-> melatonin radical  (cytosol)
   Evidence: PMID 12044950

7. MAR04553
   cyclic-3-hydroxymelatonin + H2O <-> hydroxide + melatonin radical  (cytosol)
   Evidence: PMID 12044950

8. MAR04550, EC 1.13.11.52
   melatonin + O2 -> formyl-N-acetyl-5-methoxykynurenamine  (cytosol)
   Genes: IDO1 or IDO2
   Evidence: PMID 12044950, 12044950

9. MAR04551
   2 formyl-N-acetyl-5-methoxykynurenamine + H2O2 -> CO2 + formate + H+ + 2 N-acetyl-5-methoxykynuramine  (cytosol)
   Evidence: PMID 12044950

10. MAR04554
   6-hydroxy-1,2,3,4-tetrahydro-beta-carboline + H2O <-> formaldehyde + serotonin  (cytosol)
   Evidence: PMID 8891913

11. MAR04555, EC 2.1.1.49
   SAM + serotonin -> H+ + N-methylserotonin + SAH  (cytosol)
   Genes: INMT

12. MAR04556, EC 2.1.1.49
   N-methylserotonin + SAM <-> bufotenine + 2 H+ + SAH  (cytosol)
   Genes: INMT

13. MAR04557, EC 1.13.11.52
   O2 + serotonin -> formyl-5-hydroxykynurenamine  (cytosol)
   Genes: IDO1 or IDO2

14. MAR04558, EC 1.4.3.4
   H2O + O2 + serotonin -> 5-hydroxyindoleacetaldehyde + H+ + H2O2 + NH3  (cytosol)
   Genes: MAOB or MAOA

15. MAR04559, EC 1.2.1.3
   5-hydroxyindoleacetaldehyde + H2O + NAD+ -> 5-hydroxyindoleacetate + 2 H+ + NADH  (cytosol)
   Genes: ALDH3A2 or ALDH2 or ALDH1B1 or ALDH9A1 or ALDH7A1
   Evidence: PMID 8155713, 8605195

16. MAR04564, EC 2.1.1.4
   5-hydroxyindoleacetate + SAM -> 5-methoxyindoleacetate + H+ + SAH  (cytosol)
   Genes: ASMT

17. MAR04560, EC 1.2.3.1
   5-hydroxyindoleacetaldehyde + H2O + O2 -> 5-hydroxyindoleacetate + H+ + H2O2  (cytosol)
   Genes: AOX1
   Evidence: PMID 11569919, 16143537

18. MAR04561, EC 1.1.1.1
   5-hydroxyindoleacetaldehyde + H+ + NADPH <-> 5-hydroxytryptophol + NADP+  (cytosol)
   Genes: ADHFE1 or ADH6 or ADH1A or ADH7 or ADH1B or ADH5 or ADH4 or ADH1C
   Evidence: PMID 10336614, 10336614, 10336614

19. MAR04563, EC 2.1.1.6
   5-hydroxytryptophol + SAM -> 5-methoxytryptophol + H+ + SAH  (cytosol)
   Genes: COMT or LRRC51 or TOMT
   Evidence: PMID 7743212, 11821057

20. MAR04549, EC 2.8.2.-
   6-hydroxymelatonin-sulfate + H+ <-> 6-hydroxymelatonin + sulfite  (cytosol)
   Genes: NDST1 or UST or CHST10 or CHST8 or SULT4A1 or CHST5 or HS6ST1 or NDST4 or CHST4 or CHST7 or HS2ST1 or CHST9 or GAL3ST2 or NDST3 or NDST2 or HS6ST2 or SULT1B1 or CHST2 or GAL3ST3 or CHST6 or HS6ST3 or GAL3ST4 or SULT1C4 or SULT1C2 or SULT1A3 or ENSG00000272916